Thiamine metabolism in Lacticaseibacillus rhamnosus
Subsystem of Lactobacillus rhamnosus strain ASCC 1521 (Tjmoutinho/Lactobacillus), a genome-scale metabolic model of Lacticaseibacillus rhamnosus. It holds 7 reactions and 8 genes.
The model file names no subsystems; reactions are grouped by the subsystem or pathway that their identifiers have in BiGG, VMH, KEGG or MetaCyc, so a group may be only a fragment of its pathway.

- ATP + Thiamin ⇌ AMP + TPP + H+ in the cytosol. ATP:thiamine diphosphotransferase (EC 2.7.6.2), encoded by 47715_._211_._peg_._981.
- ATP + H+ + Thiamine phosphate ⇌ ADP + TPP in the cytosol. ATP:thiamin-phosphate phosphotransferase (EC 2.7.4.16), encoded by 47715_._211_._peg_._1564.
- H2O + Thiamin → H+ + Toxopyrimidine + 4-Methyl-5--2-hydroxyethyl-thiazole in the cytosol. Thiamin hydrolase (EC 3.5.99.2), encoded by 47715_._211_._peg_._5 or 47715_._211_._peg_._2652.
- ATP + Toxopyrimidine ⇌ ADP + H+ + 4-Amino-5-phosphomethyl-2-methylpyrimidine in the cytosol. ATP:4-amino-5-hydroxymethyl-2-methylpyrimidine 5-phosphotransferase (EC 2.7.1.49), encoded by 47715_._211_._peg_._402 or 47715_._211_._peg_._9.
- ATP + H+ + 4-Amino-5-phosphomethyl-2-methylpyrimidine ⇌ ADP + 4-Amino-2-methyl-5-diphosphomethylpyrimidine in the cytosol. ATP:4-amino-2-methyl-5-phosphomethylpyrimidine phosphotransferase (EC 2.7.4.7), encoded by 47715_._211_._peg_._402 or 47715_._211_._peg_._9.
- 4-Methyl-5--2-phosphoethyl-thiazole + 4-Amino-2-methyl-5-diphosphomethylpyrimidine ⇌ PPi + Thiamine phosphate in the cytosol. 2-methyl-4-amino-5-hydroxymethylpyrimidine-diphosphate:4-methyl-5-(2-phosphoethyl)-thiazole 2-methyl-4-aminopyridine-5-methenyltransferase (EC 2.5.1.3), encoded by 47715_._211_._peg_._8.
- ATP + 4-Methyl-5--2-hydroxyethyl-thiazole ⇌ ADP + H+ + 4-Methyl-5--2-phosphoethyl-thiazole in the cytosol. ATP:4-methyl-5-(2-hydroxyethyl)-thiazole 2-phosphotransferase (EC 2.7.1.50), encoded by 47715_._211_._peg_._7.